Citric acid cycle in Escherichia coli O104 H4 str ON2011
Subsystem of AGORA2 Escherichia coli O104 H4 str ON2011, a genome-scale metabolic model of Escherichia coli O104 H4 str ON2011, version 2.01. It holds 26 reactions and 38 genes.

1. aconitase (half-reaction A, Citrate hydro-lyase) (ACONTa), EC 4.2.1.3
   Citrate ⇌ cis-Aconitate + H2O  (cytosol)
   Genes: O79_RS0116450 or (O79_RS0109325 and O79_RS0109325)
   MetaNetX MNXR443

2. aconitase (half-reaction B, Isocitrate hydro-lyase) (ACONTb), EC 4.2.1.3
   cis-Aconitate + H2O ⇌ Isocitrate  (cytosol)
   Genes: O79_RS0116450 or (O79_RS0109325 and O79_RS0109325)
   MetaNetX MNXR30609

3. isocitrate dehydrogenase NAD irreversible (ICDHxi)
   Isocitrate + NAD+ → 2-Oxoglutarate + CO2 + NADH  (cytosol)

4. 2-oxoglutarate dehydrogenase (r0163c), EC 1.2.4.2
   2-Oxoglutarate + H+ + Thiamine diphosphate → 3-Carboxy-1-hydroxypropyl-ThPP + CO2  (cytosol)
   Genes: 1136218.3.2707_12.peg or 1136218.3.2708_11.peg or 1136218.3.3319_13.peg
   MetaNetX MNXR70375

5. 3-Carboxy-1-hydroxypropyl-ThPP:lipoamide (3CARLPDH), EC 1.2.4.2
   3-Carboxy-1-hydroxypropyl-ThPP + lipoamide ⇌ S-Succinyldihydrolipoamide + Thiamine diphosphate  (cytosol)
   Genes: 1136218.3.2707_12.peg or 1136218.3.2708_11.peg or 1136218.3.3319_13.peg
   MetaNetX MNXR79613

6. Isocitrate Dehydrogenase (NADP) (ICDHy), EC 1.1.1.42
   Isocitrate + NADP+ → 2-Oxoglutarate + CO2 + NADPH  (cytosol)
   Genes: 1136218.3.2062_7.peg

7. Isocitrate lyase (ICL), EC 4.1.3.1
   Isocitrate → glyoxylate + Succinate  (cytosol)
   Genes: 1136218.3.4932_41.peg
   MetaNetX MNXR31733

8. succinate dehydrogenase (SUCD1i)
   FAD + Succinate → FADH2 + Fumarate  (cytosol)

9. fumarate reductase (FRD2), EC 1.3.99.1
   Fumarate + Menaquinol 8 → Menaquinone 8 + Succinate  (cytosol)
   Genes: 1136218.3.3707_24.peg or 1136218.3.3708_26.peg
   MetaNetX MNXR26704

10. Malate dehydrogenase (menaquinone 8 as acceptor) (MDH3), EC 1.1.5.4
   L-malate + Menaquinone 8 → Menaquinol 8 + Oxaloacetate  (cytosol)
   Genes: 1136218.3.799_40.peg
   MetaNetX MNXR26688

11. Malate Dehydrogenase (MDH), EC 1.1.1.299, 1.1.1.37
   L-malate + NAD+ ⇌ H+ + NADH + Oxaloacetate  (cytosol)
   Genes: 1136218.3.2578_38.peg or 1136218.3.4077_38.peg
   Rhea 21435; KEGG R00342; MetaNetX MNXR101439

12. ITP oxaloacetate carboxy lyase adding ITP phosphoenolpyruvate forming, irreversible (OAACLi)
   ITP(3-) + Oxaloacetate → CO2 + IDP(3-) + Phosphoenolpyruvate  (cytosol)
   Genes: O79_RS0122335 or WP_000050117.1

13. Oxaloacetate synthase, reversible (OAASr), EC 2.3.3.1, 2.3.3.3, 4.1.3.7
   Citrate + CoA + H+ ⇌ Acetyl-CoA + H2O + Oxaloacetate  (cytosol)
   Genes: 1136218.3.2714.peg
   MetaNetX MNXR1298

14. phosphoenolpyruvate carboxykinase (PPCK), EC 4.1.1.49
   ATP + Oxaloacetate → ADP + CO2 + Phosphoenolpyruvate  (cytosol)
   Genes: O79_RS0120935

15. succinate dehydrogenase (irreversible) (menaquinone8) (SUCDimq)
   Menaquinone 8 + Succinate → Fumarate + Menaquinol 8  (cytosol)
   Genes: 1136218.3.2711_33.peg or 1136218.3.2712_29.peg

16. fumarate reductase (FRD3), EC 1.3.99.1
   2-Demethylmenaquinol 8 + Fumarate → 2-Demethylmenaquinone 8 + Succinate  (cytosol)
   Genes: 1136218.3.3707_24.peg or 1136218.3.3708_26.peg
   MetaNetX MNXR69006

17. succinate dehydrogenase (irreversible) (SUCDi), EC 1.3.5.2
   Ubiquinone-8 + Succinate → Fumarate + Ubiquinol-8  (cytosol)
   Genes: 1136218.3.2711_33.peg or 1136218.3.2712_29.peg
   MetaNetX MNXR69008

18. fumarate reductase (FRD7), EC 1.3.99.1
   Fumarate + Ubiquinol-8 → Ubiquinone-8 + Succinate  (cytosol)

19. succinyl-CoA synthetase (ADP-forming) (SUCOAS), EC 6.2.1.5
   ATP + CoA + Succinate ⇌ ADP + phosphate + Succinyl-CoA  (cytosol)
   Genes: 1136218.3.2705_20.peg or 1136218.3.2706_21.peg
   MetaNetX MNXR4958

20. succinyl-CoA:enzyme N6-(dihydrolipoyl)lysine S-succinyltransferase, irreversible (r0556ci)
   dihydrolipoamide + Succinyl-CoA → S-Succinyldihydrolipoamide + CoA  (cytosol)
   Genes: 1136218.3.2707_12.peg or 1136218.3.2708_11.peg or 1136218.3.3319_13.peg

21. Fumarase (FUM), EC 4.2.1.2
   Fumarate + H2O ⇌ L-malate  (cytosol)
   Genes: 1136218.3.1539_34.peg or 1136218.3.1540_36.peg or 1136218.3.3722_36.peg or 1136218.3.5049_34.peg
   Rhea 12463; KEGG R01082; MetaNetX MNXR99705

22. (S)-Malate:FAD oxidoreductase, irreversible (MALFADOi)
   FAD + L-malate → FADH2 + Oxaloacetate  (cytosol)
   Genes: O79_RS0103890 or WP_000758086.1

23. Malate dehydrogenase (ubiquinone 8 as acceptor) (MDH2), EC 1.1.5.4
   L-malate + Ubiquinone-8 → Oxaloacetate + Ubiquinol-8  (cytosol)
   Genes: 1136218.3.799_40.peg
   MetaNetX MNXR69427

24. malic enzyme (NAD) (ME1), EC 1.1.1.38
   L-malate + NAD+ → CO2 + NADH + Pyruvate  (cytosol)
   Genes: O79_RS0108480 or WP_050541104.1
   MetaNetX MNXR3470

25. Citrate Lyase (CITL), EC 4.1.3.6
   Citrate → Acetate + Oxaloacetate  (cytosol)
   Genes: O79_RS0114000 or O79_RS0114005 or O79_RS0113995
   Rhea 10763; KEGG R00362; MetaNetX MNXR96731

26. succinate dehyrdogenase (SUCD4), EC 1.3.99.1
   FADH2 + Ubiquinone-8 ⇌ FAD + Ubiquinol-8  (cytosol)
   Genes: ((O79_RS0113520 or O79_RS0118310 or WP_000775540.1) and (O79_RS0118315 or O79_RS0113515)) or O79_RS0113530 or O79_RS0113525
   MetaNetX MNXR84240

Genes: 1136218.3.2707_12.peg, 1136218.3.2708_11.peg, 1136218.3.3319_13.peg, O79_RS0116450, O79_RS0109325, O79_RS0114000, O79_RS0114005, O79_RS0113995, 1136218.3.3707_24.peg, 1136218.3.3708_26.peg, 1136218.3.1539_34.peg, 1136218.3.1540_36.peg, 1136218.3.3722_36.peg, 1136218.3.5049_34.peg, 1136218.3.2062_7.peg, 1136218.3.4932_41.peg, O79_RS0103890, WP_000758086.1, 1136218.3.2578_38.peg, 1136218.3.4077_38.peg, 1136218.3.799_40.peg, O79_RS0108480, WP_050541104.1, O79_RS0122335, WP_000050117.1, 1136218.3.2714.peg, O79_RS0120935, O79_RS0113520, O79_RS0118310, WP_000775540.1, O79_RS0118315, O79_RS0113515, O79_RS0113530, O79_RS0113525, 1136218.3.2711_33.peg, 1136218.3.2712_29.peg, 1136218.3.2705_20.peg, 1136218.3.2706_21.peg